GCA_001729785.1 (dienerlab/2026_strain_course): D-galactosamine and N-acetyl-D-galactosamine degradation
Organism: an organism or community that the file does not name
5 reactions and 7 genes.

- H2O + N-Acetyl-D-glucosamine 6-phosphate → Acetate + D-Glucosamine phosphate in the cytosol. N-Acetyl-D-glucosamine-6-phosphate amidohydrolase (EC 3.5.1.25), encoded by CP017183_1_1207 or CP017183_1_3758.
- H2O + N-Acetyl-D-galactosamine 6-phosphate ⇌ Acetate + D-Galactosamine 6-phosphate in the cytosol. N-Acetyl-D-galactosamine 6-phosphate amidohydrolase (EC 3.5.1.25), encoded by CP017183_1_1207 or CP017183_1_3758.
- H2O + D-Galactosamine 6-phosphate → H+ + NH3 + D-Tagatose 6-phosphate in the cytosol. rxn11877 (EC 5.3.1.-), encoded by CP017183_1_1207 or CP017183_1_3759.
- ATP + D-Tagatose 6-phosphate → H+ + ADP + D-Tagatose 1,6-biphosphate in the cytosol. ATP:D-tagatose-6-phosphate 1-phosphotransferase (EC 2.7.1.11), encoded by CP017183_1_1777 or CP017183_1_4217.
- D-Tagatose 1,6-biphosphate ⇌ Glycerone-phosphate + Glyceraldehyde3-phosphate in the cytosol. D-tagatose 1,6-bisphosphate D-glyceraldehyde-3-phosphate-lyase (glycerone-phosphate-forming) (EC 4.1.2.40), encoded by CP017183_1_3752 and CP017183_1_3760.

Genes: CP017183_1_3752, CP017183_1_3760, CP017183_1_1207, CP017183_1_3758, CP017183_1_1777, CP017183_1_4217, CP017183_1_3759